Cardiolipin Biosynthesis CL(8:0/11:0/i-15:0/i-18:0) (SMP0304776)

Organism: Mus musculus
Category: Metabolite Pathway / Metabolic

Description
Cardiolipin (CL) is an important component of the inner mitochondrial membrane where it constitutes about 20% of the total lipid composition. It is essential for the optimal function of numerous enzymes that are involved in mitochondrial energy metabolism (Wikipedia). Cardiolipin biosynthesis occurs mainly in the mitochondria, but there also exists an alternative synthesis route for CDP-diacylglycerol that takes place in the endoplasmic reticulum. This second route may supplement this pathway. All membrane-localized enzymes are coloured dark green in the image. First, dihydroxyacetone phosphate (or glycerone phosphate) from glycolysis is used by the cytosolic enzyme glycerol-3-phosphate dehydrogenase [NAD(+)] to synthesize sn-glycerol 3-phosphate. Second, the mitochondrial outer membrane enzyme glycerol-3-phosphate acyltransferase esterifies an acyl-group to the sn-1 position of sn-glycerol 3-phosphate to form 1-acyl-sn-glycerol 3-phosphate (lysophosphatidic acid or LPA). Third, the enzyme 1-acyl-sn-glycerol-3-phosphate acyltransferase converts LPA into phosphatidic acid (PA or 1,2-diacyl-sn-glycerol 3-phosphate) by esterifying an acyl-group to the sn-2 position of the glycerol backbone. PA is then transferred to the inner mitochondrial membrane to continue cardiolipin synthesis. Fourth, magnesium-dependent phosphatidate cytidylyltransferase catalyzes the conversion of PA into CDP-diacylglycerol. Fifth, CDP-diacylglycerol--glycerol-3-phosphate 3-phosphatidyltransferase synthesizes phosphatidylglycerophosphate (PGP). Sixth, phosphatidylglycerophosphatase and protein-tyrosine phosphatase dephosphorylates PGP to form phosphatidylglycerol (PG). Last, cardiolipin synthase catalyzes the synthesis of cardiolipin by transferring a phosphatidyl group from a second CDP-diacylglycerol to PG. It requires a divalent metal cation cofactor.

References
PMID 3027100, PMID 3755721, PMID 3015943, PMID 1721057, PMID 16682971, PMID 16141072